One subsystem of all_models_refined (auz107/DS_Lab), a genome-scale metabolic model of Scheffersomyces stipitis: 4 reactions and 3 genes.

reaction | equation | compartment | EC | gene rule | PMID
propanoyl-CoA:oxaloacetate C-propanoyltransferase | CoA_C21H36N7O16P3S + 2-Methylcitrate_C7H10O7 <=> Oxaloacetate_C4H4O5 + H2O_H2O + Propanoyl-CoA_C24H40N7O17P3S | several | - | PICST_85554 | -
(2S,3R)-3-Hydroxybutane-1,2,3-tricarboxylate hydro-lyase | (2S,3R)-3-Hydroxybutane-1,2,3-tricarboxylate_C7H10O7 <=> H2O_H2O + (Z)-But-2-ene-1,2,3-tricarboxylate_C7H8O6 | several | - | - | -
(2S,3R)-3-hydroxybutane-1,2,3-tricarboxylate pyruvate-lyase | (2S,3R)-3-Hydroxybutane-1,2,3-tricarboxylate_C7H10O7 <=> Pyruvate_C3H4O3 + Succinate_C4H6O4 | several | - | PICST_57236 | -
2-Hydroxybutane-1,2,3-tricarboxylate hydro-lyase | 2-Methylcitrate_C7H10O7 => H2O_H2O + (Z)-But-2-ene-1,2,3-tricarboxylate_C7H8O6 | several | - | PICST_43263 | -

Subsystem: Propanoate metabolism